A KEGG organism pathway
Organism: Francisella orientalis LADL 07-285A (Prokaryotes > Bacteria > other Gammaproteobacteria > Francisella)
Genes are placed on KEGG's reference pathway by orthology. The organism may not use every step.

## Interactions and regulation (reference wiring, genes placed by orthology)
* M973_07195 [iscS] activates M973_00890 [TST].
* M973_03250 [tusE] activates mnmA/M973_04830 [mnmA] by binding.

## Genes
* M973_07195: cysteine desulfarase [K04487; EC 2.8.1.7]
* M973_00890: sulfurtransferase [K01011; EC 2.8.1.1, 2.8.1.2]
* M973_03250: sulfur transfer protein TusE [K11179; EC 2.8.1.-]
* mnmA (M973_00820): thiouridylase [K00566; EC 2.8.1.13]
* M973_04830: tRNA (5-methylaminomethyl-2-thiouridylate)-methyltransferase [K00566; EC 2.8.1.13]

Name of this pathway: Sulfur relay system - Francisella orientalis LADL 07-285A
KEGG pathway fnl04122
Class: Genetic Information Processing > Folding, sorting and degradation

Ubiquitin and ubiquitin-like proteins (Ubls) are signalling messengers that control many cellular functions, such as cell proliferation, apoptosis, and DNA repair. It is suggested that Ub-protein modification evolved from prokaryotic sulfurtransfer systems. Molybdenum cofactor (Moco) and thiamin are sulfur-containing cofactors whose biosynthesis includes a key sulfur transfer step that uses unique sulfur carrier proteins, MoaD and ThiS. Ubiquitin, MoaD, and ThiS are all structurally related proteins whose C-termini are activated through adenylation by homologous E1-like enzymes. s2T biosynthesis may share similar chemistry with Moco and thiamin synthesis. In Saccharomyces cerevisiae, Urm1 and Uba4 function as part of a ubl protein conjugation system, though they have sequence homology to bacterial sulfur-transfer enzymes and the ability to function in sulfur transfer.
